Path2Models BMID000000140231: Tryptophan metabolism
Organism: Mycoplasma hyopneumoniae (strain 7448)
2 reactions and 1 gene.
The model assigns no subsystems; reactions are grouped by the KEGG pathway of their KEGG reaction, so a group may be only a fragment of its pathway. Arrows are two-way because the pipeline did not curate directions.

1. R04293
   H2O + quinolinate(2-) <-> cis,cis-2-amino-3-(3-oxoprop-1-enyl)but-2-enedioate  (intracellular)

2. Indole-3-acetamide amidohydrolase, EC 3.5.1.4
   H2O + indole-3-acetamide <-> NH4(+) + indole-3-acetate  (intracellular)
   Genes: MetaCyc_GHZR_28_MONOMER